# Carbon metabolism - Thauera sp. JM12B12
KEGG pathway thaj01200
Organism: Thauera sp. JM12B12 (Prokaryotes > Bacteria > Betaproteobacteria > Thauera)
The steps and any description are KEGG's general ones. This genome's genes are matched to them by orthology.
Only part of this genome's gene assignments is listed here.
Class: Pathway map

Carbon metabolism is the most basic aspect of life. This map presents an overall view of central carbon metabolism, where the number of carbons is shown for each compound denoted by a circle, excluding a cofactor (CoA, CoM, THF, or THMPT) that is replaced by an asterisk. The map contains carbon utilization pathways of glycolysis (map00010), pentose phosphate pathway (map00030), and citrate cycle (map00020), and six known carbon fixation pathways (map00710 and map00720) as well as some pathways of methane metabolism (map00680). The six carbon fixation pathways are: (1) reductive pentose phosphate cycle (Calvin cycle) in plants and cyanobacteria that perform oxygenic photosynthesis, (2) reductive citrate cycle in photosynthetic green sulfur bacteria and some chemolithoautotrophs, (3) 3-hydroxypropionate bi-cycle in photosynthetic green nonsulfur bacteria, two variants of 4-hydroxybutyrate pathways in Crenarchaeota called (4) hydroxypropionate-hydroxybutyrate cycle and (5) dicarboxylate-hydroxybutyrate cycle, and (6) reductive acetyl-CoA pathway in methanogenic bacteria.

Cysteine biosynthesis, serine => cysteine (module M00021, complete in this genome):
Step 1: L-Serine => O-Acetyl-L-serine. L-Serine + Acetyl-CoA <=> O-Acetyl-L-serine + CoA (R00586, EC 2.3.1.30). Catalysed by serine O-acetyltransferase: cysE (AAG895_08945).
Step 2: O-Acetyl-L-serine + Hydrogen sulfide => L-Cysteine. O-Acetyl-L-serine + Hydrogen sulfide <=> L-Cysteine + Acetate (R00897, EC 2.5.1.47). Catalysed by cysteine synthase: cysK (AAG895_01660).

Glycine cleavage system (module M00621, partly present):
Step 1: Glycine + Lipoylprotein => [Protein]-S8-aminomethyldihydrolipoyllysine + CO2. Reaction R03425.
Step 2: [Protein]-S8-aminomethyldihydrolipoyllysine + Tetrahydrofolate <=> Dihydrolipoylprotein + 5,10-Methylenetetrahydrofolate + Ammonia (R04125, EC 2.1.2.10). Catalysed by glycine cleavage system T protein (aminomethyltransferase): gcvT (AAG895_13650).
Step 3: Dihydrolipoylprotein => Lipoylprotein. Dihydrolipoylprotein + NAD+ <=> Lipoylprotein + NADH + H+ (R03815, EC 1.8.1.4). Catalysed by dihydrolipoyl dehydrogenase: lpdA (AAG895_06140), lpdA (AAG895_07925), lpdA (AAG895_11735).
Step 4: From the substrate of step 2: Glycine + Tetrahydrofolate => Ammonia + 5,10-Methylenetetrahydrofolate. Glycine + Tetrahydrofolate + NAD+ <=> 5,10-Methylenetetrahydrofolate + Ammonia + CO2 + NADH + H+ (R01221, EC 1.4.1.27). Catalysed by dihydrolipoyl dehydrogenase: lpdA; glycine cleavage system T protein (aminomethyltransferase): gcvT; glycine cleavage system H protein: gcvH (AAG895_13655).

Further reactions:
Acetyl-CoA => Malonyl-CoA. ATP + Acetyl-CoA + HCO3- <=> ADP + Orthophosphate + Malonyl-CoA (R00742, EC 6.4.1.2). Catalysed by acetyl-CoA carboxylase, biotin carboxylase subunit: accC (AAG895_15570); acetyl-CoA carboxylase carboxyl transferase subunit beta: accD (AAG895_06645).
(R)-Methylmalonyl-CoA <=> Succinyl-CoA (R00833, EC 5.4.99.2). Catalysed by methylmalonyl-CoA mutase: scpA (AAG895_04450).
Succinate <=> Succinyl-CoA. ATP + Succinate + CoA <=> ADP + Orthophosphate + Succinyl-CoA (R00405, EC 6.2.1.5). Catalysed by succinyl-CoA synthetase alpha subunit: sucD (AAG895_16100); succinyl-CoA synthetase beta subunit: sucC (AAG895_16105).
Phosphoenolpyruvate => Pyruvate. ATP + Pyruvate <=> ADP + Phosphoenolpyruvate (R00200, EC 2.7.1.40). Catalysed by pyruvate kinase: pyk (AAG895_05580), pyk (AAG895_14320).
Formylmethanofuran => 5-Formyl-5,6,7,8-tetrahydromethanopterin. Formylmethanofuran + 5,6,7,8-Tetrahydromethanopterin <=> Methanofuran + 5-Formyl-5,6,7,8-tetrahydromethanopterin (R03390, EC 2.3.1.101). Catalysed by formylmethanofuran--tetrahydromethanopterin N-formyltransferase: fhcD (AAG895_13005).
10-Formyltetrahydrofolate => 5,10-Methenyltetrahydrofolate. 5,10-Methenyltetrahydrofolate + H2O <=> 10-Formyltetrahydrofolate + H+ (R01655, EC 3.5.4.9). Catalysed by methylenetetrahydrofolate dehydrogenase (NADP+) / methenyltetrahydrofolate cyclohydrolase: folD (AAG895_06175).
5,10-Methenyltetrahydrofolate => 5,10-Methylenetetrahydrofolate. 5,10-Methylenetetrahydrofolate + NADP+ <=> 5,10-Methenyltetrahydrofolate + NADPH (R01220, EC 1.5.1.5). Catalysed by methylenetetrahydrofolate dehydrogenase (NADP+) / methenyltetrahydrofolate cyclohydrolase: folD.
O-Phospho-L-serine => L-Serine. O-Phospho-L-serine + H2O <=> L-Serine + Orthophosphate (R00582, EC 3.1.3.3). Catalysed by phosphoserine / homoserine phosphotransferase: thrH (AAG895_01810).
Citrate <=> Isocitrate (R01324, EC 4.2.1.3). Catalysed by aconitate hydratase 2 / 2-methylisocitrate dehydratase: acnB (AAG895_11855).
(Z)-But-2-ene-1,2,3-tricarboxylate <=> (2S,3R)-3-Hydroxybutane-1,2,3-tricarboxylate. (2S,3R)-3-Hydroxybutane-1,2,3-tricarboxylate <=> (Z)-But-2-ene-1,2,3-tricarboxylate + H2O (R04425, EC 4.2.1.99). Catalysed by aconitate hydratase 2 / 2-methylisocitrate dehydratase: acnB.
Isocitrate => Glyoxylate. Isocitrate <=> Succinate + Glyoxylate (R00479, EC 4.1.3.1). Catalysed by isocitrate/methylisocitrate lyase: aceA (AAG895_14595).
Pyruvate => Acetyl-CoA. Pyruvate + CoA + NAD+ <=> Acetyl-CoA + CO2 + NADH + H+ (R00209, EC 1.2.1.104). Catalysed by pyruvate dehydrogenase E1 component: aceE (AAG895_06150); dihydrolipoyl dehydrogenase: lpdA.
2-Oxoglutarate => Succinyl-CoA. 2-Oxoglutarate + CoA + NAD+ <=> Succinyl-CoA + CO2 + NADH + H+ (R08549, EC 1.2.1.105). Catalysed by dihydrolipoyl dehydrogenase: lpdA; 2-oxoglutarate dehydrogenase E2 component (dihydrolipoamide succinyltransferase): odhB (AAG895_11740).
L-Serine => Ammonia + Pyruvate. L-Serine <=> Pyruvate + Ammonia (R00220, EC 4.3.1.19). Catalysed by threonine dehydratase: ilvA (AAG895_02820), eutB (AAG895_07960).
Formate => CO2. Formate + NAD+ <=> H+ + CO2 + NADH (R00519, EC 1.17.1.9). Catalysed by formate dehydrogenase beta subunit: AAG895_12945.
Formamide => Formate + Ammonia. Formamide + H2O <=> Formate + Ammonia (R00524, EC 3.5.1.49). Catalysed by formamidase: fmdA (AAG895_02360).

Modules complete in this genome:
Cysteine biosynthesis, serine => cysteine (M00021)
Citrate cycle, first carbon oxidation, oxaloacetate => 2-oxoglutarate (M00010)
